blankName (saracardoso/Metabolic_Models): Prostaglandin biosynthesis
Organism: Homo sapiens
61 reactions and 39 genes.

- arachidonate + 2 O2 → prostaglandin G2 in the endoplasmic reticulum. MAR01305 (EC 1.14.99.1), encoded by PTGS2 or PTGS1. PMID 4521806, 4776443. KEGG R01590; MetaNetX MNXR124630. Closed in the default model.
- 2 H+ + prostaglandin G2 → H2O + prostaglandin H2 in the endoplasmic reticulum. MAR01307 (EC 1.14.99.1), encoded by PTGS2 or PTGS1. PMID 4514999. MetaNetX MNXR124631. Closed in the default model.
- prostaglandin H2 → prostaglandin I2 in the endoplasmic reticulum. MAR01308 (EC 5.3.99.4), encoded by PTGIS. PMID 15115769. Rhea 23581, 23580; KEGG R02267; MetaNetX MNXR107419. Closed in the default model.
- prostaglandin H2 → thromboxane A2 in the endoplasmic reticulum. MAR01313 (EC 5.3.99.5), encoded by TBXAS1. PMID 7925341, 11465543. Rhea 17138, 17137; KEGG R02268; MetaNetX MNXR107420.
- H2O + thromboxane A2 ⇌ thromboxane B2 in the endoplasmic reticulum. MAR01315, no gene assigned. KEGG R03878; MetaNetX MNXR108496.
- 6-oxo-prostaglandin F1alpha → H2O + prostaglandin I2 in the endoplasmic reticulum. MAR01310, no gene assigned. PMID 10534257. KEGG R03521; MetaNetX MNXR103762. Closed in the default model.
- 11-dehydro-thromboxane B2 + H+ + NADH ⇌ NAD+ + thromboxane B2 in the cytosol. NAD Dependent 11-Hydroxythromboxane B2 Dehydrogenase, no gene assigned. Rhea 52315, 52312; KEGG R05060; MetaNetX MNXR109296.
- 6-oxo-prostaglandin E1 + H+ + NADH ⇌ 6-oxo-prostaglandin F1alpha + NAD+ in the cytosol. MAR01319, no gene assigned.
- 6-oxo-prostaglandin F1alpha → H2O + prostaglandin I2 in the cytosol. MAR01318, no gene assigned. KEGG R03521; MetaNetX MNXR103762. Closed in the default model.
- 6-oxo-prostaglandin F1alpha + 2 H+ + 2 NADH ⇌ H2O + 2 NAD+ + prostaglandin F1alpha in the cytosol. MAR01320, no gene assigned.
- H2O + prostaglandin A2 → prostaglandin E2 in the cytosol. MAR01321 (EC 4.2.1.-), encoded by RPP14 or SCARF2. PMID 10200320, 234423. Rhea 50539, 50536; KEGG R02583; MetaNetX MNXR107594. Closed in the default model.
- H2O + prostaglandin B2 ⇌ prostaglandin E2 in the cytosol. MAR01324, no gene assigned. PMID 11447235. MetaNetX MNXR103603.
- H2O + prostaglandin-PGE2-glyceryl ester ⇌ glycerol + H+ + prostaglandin E2 in the cytosol. MAR01341 (EC 3.1.-.-), no gene assigned. PMID 11447235.
- H2O + prostaglandin-PGE2-1-glyceryl ester ⇌ glycerol + H+ + prostaglandin E2 in the cytosol. MAR01342 (EC 3.1.-.-), no gene assigned. PMID 11447235. MetaNetX MNXR103601.
- H2O + prostaglandin-PGE2-3-glyceryl ester ⇌ glycerol + H+ + prostaglandin E2 in the cytosol. MAR01343 (EC 3.1.-.-), no gene assigned. PMID 11447235. MetaNetX MNXR103602.
- 2-arachidonoylglycerol + H2O ⇌ arachidonate + glycerol + H+ in the cytosol. MAR01347 (EC 3.5.1.99), encoded by FAAH. PMID 12023533, 11585048. MetaNetX MNXR103699.
- arachidonate + ethanolamine → anandamide + H2O in the cytosol. MAR01346 (EC 3.5.1.99), encoded by FAAH. PMID 11585048, 12023533, 12060782, 11585048. KEGG R09536; MetaNetX MNXR103590.
- arachidonate + O2- → 12-peroxy-(5Z,8Z,10E,14Z)-eicosatetraenoate + H+ in the cytosol. MAR01364, no gene assigned. PMID 2123555. Closed in the default model.
- 12-peroxy-(5Z,8Z,10E,14Z)-eicosatetraenoate + ascorbate + O2 → 11,15-cyclo-12,14-cycloperoxy-8-hydroperoxy-(5Z,9E)-eicosadienoate + monodehydroascorbate in the cytosol. MAR01365, no gene assigned. PMID 2123555.
- 11,15-cyclo-12,14-cycloperoxy-8-hydroperoxy-(5Z,9E)-eicosadienoate + 4 H+ ⇌ 11,15-cyclo-8,12,14-trihydroxy-(5Z,9E)-eicosadienoic acid + H2O in the cytosol. MAR01366, no gene assigned. PMID 2123555.
- prostaglandin A2 → prostaglandin C2 in the cytosol. MAR01322 (EC 5.3.-.-), no gene assigned. PMID 234423. Rhea 50543, 50540; KEGG R05056; MetaNetX MNXR103969. Closed in the default model.
- prostaglandin B2 → prostaglandin C2 in the cytosol. MAR01323 (EC 5.3.3.9), no gene assigned. PMID 234423. Rhea 50547, 50544; KEGG R05057; MetaNetX MNXR103970. Closed in the default model.
- 15-keto-prostaglandin F2alpha + H+ + NADH ⇌ NAD+ + prostaglandin F2alpha in the cytosol. MAR01328, no gene assigned. KEGG R02683; MetaNetX MNXR107665.
- NAD+ + prostaglandin F2alpha → H+ + NADH + prostaglandin H2 in the cytosol. MAR01325 (EC 1.1.1.188), encoded by AKR1C3. KEGG R02264; MetaNetX MNXR107416. Closed in the default model.
- prostaglandin H2 → prostaglandin E2 in the cytosol. MAR01312 (EC 5.3.99.3), encoded by PTGES3 or PTGES2 or PTGES. PMID 10922363. Rhea 12894, 12893; KEGG R02265; MetaNetX MNXR107417. Closed in the default model.
- prostaglandin H2 → prostaglandin D2 in the cytosol. MAR01330 (EC 5.3.99.2), encoded by PTGDS or HPGDS. Rhea 10601, 10600; KEGG R02266; MetaNetX MNXR107418. Closed in the default model.
- H+ + NADPH + prostaglandin D2 → NADP+ + prostaglandin F2alpha in the cytosol. MAR01329 (EC 1.1.1.188), encoded by AKR1C3. Rhea 10143, 10140; KEGG R02684; MetaNetX MNXR107666. Closed in the default model.
- NADP+ + prostaglandin F2alpha → H+ + NADPH + prostaglandin H2 in the cytosol. MAR01326 (EC 1.1.1.188), encoded by AKR1C3. PMID 12543809, 7948008. Rhea 45313, 45312; KEGG R02264; MetaNetX MNXR107416.
- 12(S)-HHT + H+ + malonic-dialdehyde ⇌ prostaglandin H2 in the cytosol. MAR01339 (EC 5.3.99.5), encoded by TBXAS1. PMID 6812567, 6440597, 11097184, 6440597. MetaNetX MNXR103501.
- NADP+ + prostaglandin F2alpha → H+ + NADPH + prostaglandin E2 in the cytosol. MAR01327 (EC 1.1.1.184, 1.1.1.189), encoded by DHRS4 or CBR1 or CBR3 or AKR1C3. Rhea 24509, 24508; KEGG R02581; MetaNetX MNXR107593. Closed in the default model.
- 15-deoxy-PGD2 + H2O ⇌ prostaglandin D2 in the cytosol. MAR01334, no gene assigned. PMID 8521498, 11786541. MetaNetX MNXR103895.
- 15-dehydro-prostaglandin D2 + H+ + NADPH ⇌ NADP+ + prostaglandin D2 in the cytosol. MAR01336, no gene assigned. KEGG R02800; MetaNetX MNXR107732.
- 15-deoxy-delta-12,14-PGD2 + H2O ⇌ prostaglandin D2 in the cytosol. MAR01338, no gene assigned.
- 9-deoxy-delta12-PGD2 + H2O ⇌ 2 H+ + prostaglandin D2 in the cytosol. MAR01383, no gene assigned. PMID 9755286. MetaNetX MNXR103953.
- H2O + prostaglandin J2 ⇌ prostaglandin D2 in the endoplasmic reticulum. MAR01333, no gene assigned. PMID 9755286, 10200320, 10200320, 11786541, 8521498, 8521498, 11786541. Rhea 50559, 50556; KEGG R02801; MetaNetX MNXR103606, MNXR107733.
- delta-12-prostaglandin J2 + H2O → prostaglandin D2 in the endoplasmic reticulum. MAR01335, no gene assigned. PMID 9755286. KEGG R02801; MetaNetX MNXR103947. Closed in the default model.
- 13,14-dihydro-15-keto-PGD2 ⇌ 15-dehydro-prostaglandin D2 + 2 H+ in the cytosol. MAR01337, no gene assigned.
- 15-oxo-prostaglandin E2-glyceryl ester + H+ + NADPH ⇌ NADP+ + prostaglandin-PGE2-glyceryl ester in the cytosol. MAR01344 (EC 1.1.1.141), encoded by HPGD.
- H2O + prostaglandin-PGB2-glyceryl ester ⇌ prostaglandin-PGE2-glyceryl ester in the cytosol. MAR01345, no gene assigned. PMID 11447235. MetaNetX MNXR103604.
- 2-arachidonoylglycerol + O2 → 12-hydroperoxyeicosatetraenoate-glyceryl-ester in the cytosol. MAR01350 (EC 1.14.99.1), encoded by PTGS2 or PTGS1. PMID 12244105. MetaNetX MNXR103599.
- GSH + prostaglandin A2 ⇌ S-(PGA2)-glutathione in the cytosol. MAR01370 (EC 2.5.1.18), encoded by MGST1 or GSTO2 or GSTP1 or MGST2 or GSTT2 or GSTZ1 or GSTT2B or GSTM1 or GSTM5 or GSTM3 or MGST3 or PTGES or GSTO1 or HPGDS or GSTM4 or GSTA4 or GSTA3 or GSTA5 or GSTK1 or GSTM2 or GSTA1 or GSTA2. PMID 9755286. MetaNetX MNXR103959.
- 15-deoxy-delta-12,14-PGJ2 + H2O ⇌ delta-12-prostaglandin J2 in the cytosol. MAR01374, no gene assigned. KEGG R07067; MetaNetX MNXR110775.
- delta-12-prostaglandin J2 ⇌ prostaglandin J2 in the cytosol. MAR01373, no gene assigned. KEGG R05058; MetaNetX MNXR103894.
- H2O + prostaglandin J2 → prostaglandin D2 in the cytosol. MAR01332, no gene assigned. PMID 9755286, 10200320, 10200320, 11786541, 8521498, 8521498, 11786541. Rhea 50559, 50556; KEGG R02801; MetaNetX MNXR103606, MNXR107733. Closed in the default model.
- GSH + prostaglandin J2 ⇌ S-(PGJ2)-glutathione in the cytosol. MAR01367 (EC 1.1.1.188, 2.5.1.18), encoded by MGST1 or GSTO2 or GSTP1 or MGST2 or GSTT2 or GSTZ1 or GSTT2B or GSTM1 or GSTM5 or GSTM3 or MGST3 or PTGES or GSTO1 or HPGDS or GSTM4 or GSTA4 or GSTA3 or GSTA5 or AKR1C3 or GSTK1 or GSTM2 or GSTA1 or GSTA2. PMID 9755286, 9755286. MetaNetX MNXR103951.
- delta-12-prostaglandin J2 + GSH ⇌ S-(9-deoxy-delta9,12-PGD2)-glutathione in the cytosol. MAR01379 (EC 2.5.1.18), encoded by MGST1 or GSTO2 or GSTP1 or MGST2 or GSTT2 or GSTZ1 or GSTT2B or GSTM1 or GSTM5 or GSTM3 or MGST3 or PTGES or GSTO1 or HPGDS or GSTM4 or GSTA4 or GSTA3 or GSTA5 or GSTK1 or GSTM2 or GSTA1 or GSTA2. PMID 9755286. MetaNetX MNXR103952.
- H+ + NADPH + S-(9-deoxy-delta9,12-PGD2)-glutathione ⇌ NADP+ + S-(11-OH-9-deoxy-delta9,12-PGD2)-glutathione in the cytosol. MAR01382 (EC 1.1.1.188), encoded by AKR1C3. PMID 9755286. MetaNetX MNXR103954.
- 15-deoxy-prostaglandin J2 + H2O → prostaglandin J2 in the cytosol. MAR01375, no gene assigned. PMID 10200320, 8521498, 11786541. MetaNetX MNXR103607. Closed in the default model.
- 15-deoxy-prostaglandin J2 + H2O → delta-12-prostaglandin J2 in the cytosol. MAR01376, no gene assigned. PMID 11786541, 8521498, 11786541, 8521498. MetaNetX MNXR103896. Closed in the default model.
- 9-deoxy-delta12-PGD2 + GSH ⇌ S-(9-deoxy-delta12-PGD2)-glutathione in the cytosol. MAR01384 (EC 2.5.1.18), encoded by MGST1 or GSTO2 or GSTP1 or MGST2 or GSTT2 or GSTZ1 or GSTT2B or GSTM1 or GSTM5 or GSTM3 or MGST3 or PTGES or GSTO1 or HPGDS or GSTM4 or GSTA4 or GSTA3 or GSTA5 or GSTK1 or GSTM2 or GSTA1 or GSTA2. PMID 9755286. MetaNetX MNXR103950.
- H+ + NADPH + S-(9-deoxy-delta12-PGD2)-glutathione ⇌ NADP+ + S-(11-hydroxy-9-deoxy-delta12-PGD2)-glutathione in the cytosol. MAR01387 (EC 1.1.1.188), encoded by AKR1C3. PMID 9755286. MetaNetX MNXR103955.
- dihomo-gamma-linolenate + O2 → 15-HpETrE in the cytosol. MAR01388 (EC 1.13.11.33), encoded by ALOX15 or ALOX15B.
- 15(S)-HETrE + H2O ⇌ 15-HpETrE + 2 H+ in the cytosol. MAR01389, no gene assigned. PMID 10617998, 1329675. MetaNetX MNXR103972.
- dihomo-gamma-linolenate + 2 O2 → prostaglandin G1 in the cytosol. MAR01390 (EC 1.14.99.1), encoded by PTGS2 or PTGS1. PMID 9115911, 9732298. MetaNetX MNXR103973. Closed in the default model.
- dihomo-gamma-linolenate + 2 O2 → prostaglandin G1 in the endoplasmic reticulum. MAR01391 (EC 1.14.99.1), encoded by PTGS2 or PTGS1. PMID 9115911, 9732298. MetaNetX MNXR103973.
- 2 H+ + prostaglandin G1 ⇌ H2O + prostaglandin H1 in the endoplasmic reticulum. MAR01393 (EC 1.14.99.1), encoded by PTGS2 or PTGS1.
- H2O + prostaglandin A1 → prostaglandin E1 in the cytosol. MAR01395 (EC 4.2.1.-), encoded by RPP14 or SCARF2. PMID 234423. Rhea 50551, 50548; MetaNetX MNXR103971. Closed in the default model.
- prostaglandin E1 → prostaglandin H1 in the cytosol. MAR01394 (EC 5.3.99.3), encoded by PTGES3 or PTGES2 or PTGES. PMID 9732298, 9115911. Rhea 50439, 50436; MetaNetX MNXR103985. Closed in the default model.
- GSH + prostaglandin A1 ⇌ S-(PGA1)-glutathione in the cytosol. MAR01398 (EC 2.5.1.18), encoded by MGST1 or GSTO2 or GSTP1 or MGST2 or GSTT2 or GSTZ1 or GSTT2B or GSTM1 or GSTM5 or GSTM3 or MGST3 or PTGES or GSTO1 or HPGDS or GSTM4 or GSTA4 or GSTA3 or GSTA5 or GSTK1 or GSTM2 or GSTA1 or GSTA2. PMID 9755286. MetaNetX MNXR103961.
- prostaglandin A1 → prostaglandin C1 in the cytosol. MAR01401 (EC 5.3.3.9), no gene assigned. PMID 234423. Rhea 10463, 10460; KEGG R04565; MetaNetX MNXR103960. Closed in the default model.
- prostaglandin B1 → prostaglandin C1 in the cytosol. MAR01402 (EC 5.3.3.9), no gene assigned. PMID 234423. Rhea 50555, 50552; MetaNetX MNXR103968. Closed in the default model.